# Biosynthesis of secondary metabolites - Psychroserpens sp. NJDZ02 (part 2 of 2)
KEGG pathway psyn01110
Organism: Psychroserpens sp. NJDZ02 (Prokaryotes > Bacteria > Bacteroidota > Psychroserpens)
The steps and any description are KEGG's general ones. This genome's genes are matched to them by orthology.

Further reactions:
  L-Methionine <=> S-Adenosyl-L-methionine. Orthophosphate + Diphosphate + S-Adenosyl-L-methionine <=> ATP + L-Methionine + H2O (R00177, EC 2.5.1.6). Catalysed by S-adenosylmethionine synthetase: E9099_04020.
  L-Serine <=> O-Acetyl-L-serine. L-Serine + Acetyl-CoA <=> O-Acetyl-L-serine + CoA (R00586, EC 2.3.1.30). Catalysed by serine O-acetyltransferase: E9099_01255, E9099_03925.
  Canthaxanthin <=> Phoenicoxanthin. Canthaxanthin + 2 Reduced ferredoxin + H+ + Oxygen <=> Phoenicoxanthin + 2 Oxidized ferredoxin + H2O (R07568, EC 1.14.15.24). Catalysed by beta-carotene 3-hydroxylase: E9099_00725.
  Phoenicoxanthin <=> Astaxanthin. Phoenicoxanthin + 2 Reduced ferredoxin + H+ + Oxygen <=> Astaxanthin + 2 Oxidized ferredoxin + H2O (R07572, EC 1.14.15.24). Catalysed by beta-carotene 3-hydroxylase: E9099_00725.
  L-Arogenate <=> L-Phenylalanine. L-Arogenate <=> L-Phenylalanine + H2O + CO2 (R00691, EC 4.2.1.51). Catalysed by prephenate dehydratase: E9099_03900.
  L-Histidine => Hercynine. L-Histidine + 3 S-Adenosyl-L-methionine + H+ <=> Hercynine + 3 S-Adenosyl-L-homocysteine (R01169, EC 2.1.1.44). Catalysed by L-histidine Nalpha-methyltransferase: E9099_14785.
  trans,trans-Farnesyl diphosphate <=> di-trans,poly-cis-Undecaprenyl diphosphate. trans,trans-Farnesyl diphosphate + 8 Isopentenyl diphosphate <=> di-trans,poly-cis-Undecaprenyl diphosphate + 8 Diphosphate (R06447, EC 2.5.1.31). Catalysed by undecaprenyl diphosphate synthase: E9099_09410.
  trans,trans-Farnesyl diphosphate <=> all-trans-Octaprenyl diphosphate. trans,trans-Farnesyl diphosphate + 5 Isopentenyl diphosphate <=> all-trans-Octaprenyl diphosphate + 5 Diphosphate (R09248, EC 2.5.1.90). Catalysed by octaprenyl-diphosphate synthase: E9099_03830.
  S-Farnesyl protein <=> Protein C-terminal S-farnesyl-L-cysteine. S-Farnesyl protein + H2O <=> Protein C-terminal S-farnesyl-L-cysteine + Peptide (R09845, EC 3.4.24.84). Catalysed by STE24 endopeptidase: E9099_11780.
  Acyl-carrier protein + Malonyl-CoA <=> Malonyl-[acyl-carrier protein]. Malonyl-CoA + Acyl-carrier protein <=> CoA + Malonyl-[acyl-carrier protein] (R01626, EC 2.3.1.39). Catalysed by [acyl-carrier-protein] S-malonyltransferase: fabD (E9099_09605).
  Acetyl-CoA <=> Malonyl-CoA. ATP + Acetyl-CoA + HCO3- <=> ADP + Orthophosphate + Malonyl-CoA (R00742, EC 6.4.1.2). Catalysed by acetyl-CoA carboxylase, biotin carboxylase subunit: accC (E9099_07445); acetyl-CoA carboxylase carboxyl transferase subunit alpha: E9099_00640; acetyl-CoA carboxylase carboxyl transferase subunit beta: E9099_04085; acetyl-CoA carboxylase biotin carboxyl carrier protein: accB (E9099_07440).
  Acetaldehyde <=> Acetate. Acetaldehyde + NAD+ + H2O <=> Acetate + NADH + H+ (R00710, EC 1.2.1.3). Catalysed by aldehyde dehydrogenase (NAD+): E9099_16440, E9099_18070.
  Acetate <=> Acetyl-CoA. ATP + Acetate + CoA <=> AMP + Diphosphate + Acetyl-CoA (R00235, EC 6.2.1.1). Catalysed by acetyl-CoA synthetase: acs (E9099_14600).
  Propanoyl-CoA + Acetyl-CoA <=> 2-Methylacetoacetyl-CoA. Propanoyl-CoA + Acetyl-CoA <=> CoA + 2-Methylacetoacetyl-CoA (R00927, EC 2.3.1.16). Catalysed by acetyl-CoA acyltransferase: E9099_12495.
  Acetaldehyde <=> Acetate. Acetaldehyde + NADP+ + H2O <=> Acetate + NADPH + H+ (R00711, EC 1.2.1.-). Catalysed by aldehyde dehydrogenase: E9099_10080, E9099_14545.
  Malonyl-CoA <=> Dodecanoyl-[acyl-carrier protein]. Malonyl-CoA + Acetyl-CoA <=> Dodecanoyl-[acyl-carrier protein] (R11671). Catalysed by 3-oxoacyl-[acyl-carrier protein] reductase: E9099_00145, E9099_03035, E9099_03690, E9099_04415, fabG (E9099_15940); enoyl-[acyl-carrier protein] reductase I: E9099_18950; [acyl-carrier-protein] S-malonyltransferase: fabD.
  L-Aspartate <=> Oxaloacetate. L-Aspartate + 2-Oxoglutarate <=> Oxaloacetate + L-Glutamate (R00355, EC 2.6.1.1). Catalysed by aspartate aminotransferase: E9099_02925, E9099_04035.
  Oxaloacetate <=> Phosphoenolpyruvate. ATP + Oxaloacetate <=> ADP + Phosphoenolpyruvate + CO2 (R00341, EC 4.1.1.49). Catalysed by phosphoenolpyruvate carboxykinase (ATP): pckA (E9099_08575).
  Pyruvate <=> Phosphoenolpyruvate. ATP + Pyruvate + H2O <=> AMP + Phosphoenolpyruvate + Orthophosphate (R00199, EC 2.7.9.2). Catalysed by pyruvate, water dikinase: E9099_18730.
  Pyruvate <=> Phosphoenolpyruvate. ATP + Pyruvate <=> ADP + Phosphoenolpyruvate (R00200, EC 2.7.1.40). Catalysed by pyruvate kinase: pyk (E9099_07785).
  Pyruvate <=> Acetyl-CoA. Pyruvate + CoA + NAD+ <=> Acetyl-CoA + CO2 + NADH + H+ (R00209, EC 1.2.1.104). Catalysed by pyruvate dehydrogenase E1 component subunit alpha: pdhA (E9099_09965); pyruvate dehydrogenase E1 component subunit beta: E9099_03615; dihydrolipoyl dehydrogenase: lpdA; pyruvate dehydrogenase E2 component (dihydrolipoyllysine-residue acetyltransferase): E9099_09970.
  Sinapyl alcohol <=> Syringyl lignin (R03919, EC 1.11.1.21). Catalysed by catalase-peroxidase: katG (E9099_18350).
  Dopamine <=> 3,4-Dihydroxyphenylacetaldehyde. Dopamine + H2O + Oxygen <=> 3,4-Dihydroxyphenylacetaldehyde + Ammonia + Hydrogen peroxide (R04300, EC 1.4.3.4). Catalysed by monoamine oxidase: E9099_13310.
  L-Tyrosine <=> 3-(4-Hydroxyphenyl)pyruvate. L-Tyrosine + 2-Oxoglutarate <=> 3-(4-Hydroxyphenyl)pyruvate + L-Glutamate (R00734, EC 2.6.1.1, 2.6.1.9). Catalysed by aspartate aminotransferase: E9099_02925, E9099_04035; histidinol-phosphate aminotransferase: hisC.
  Coniferyl alcohol <=> Guaiacyl lignin (R02596, EC 1.11.1.21). Catalysed by catalase-peroxidase: katG.
  4-Coumaryl alcohol <=> p-Hydroxyphenyl lignin (R04007, EC 1.11.1.21). Catalysed by catalase-peroxidase: katG.
  all-trans-Neurosporene <=> beta-Zeacarotene (R04801, EC 5.5.1.19). Catalysed by lycopene beta-cyclase: E9099_00730.
  Dimethylallyl diphosphate <=> tRNA containing 6-isopentenyladenosine. Dimethylallyl diphosphate + tRNA adenine <=> Diphosphate + tRNA containing 6-isopentenyladenosine (R01122, EC 2.5.1.75). Catalysed by tRNA dimethylallyltransferase: miaA (E9099_18915).
  Menaquinone <=> Menaquinol. Menaquinone + H+ + NADH <=> Menaquinol + NAD+ (R02964, EC 1.6.5.2). Catalysed by NAD(P)H dehydrogenase (quinone): E9099_17050.
  Menaquinol <=> 2,3-Epoxymenaquinone. 2,3-Epoxymenaquinone + Gla protein + H2O <=> Menaquinol + Gla protein precursor + CO2 + Oxygen (R09991, EC 4.1.1.90). Catalysed by vitamin K-dependent gamma-carboxylase: E9099_05175.
  Phylloquinol <=> Phylloquinone. Phylloquinone + NADH + H+ <=> Phylloquinol + NAD+ (R03816, EC 1.6.5.2). Catalysed by NAD(P)H dehydrogenase (quinone): E9099_17050.
  Phylloquinol <=> Vitamin K1 epoxide. Gla protein + Vitamin K1 epoxide + H2O <=> Gla protein precursor + Phylloquinol + CO2 + Oxygen (R05144, EC 4.1.1.90). Catalysed by vitamin K-dependent gamma-carboxylase: E9099_05175.
  (S)-2-Acetolactate <=> (R)-Acetoin. (S)-2-Acetolactate <=> (R)-Acetoin + CO2 (R02948, EC 4.1.1.5). Catalysed by acetolactate decarboxylase: budA (E9099_16395).
  L-Valine <=> 3-Methyl-2-oxobutanoic acid. L-Valine + H2O + NAD+ <=> 3-Methyl-2-oxobutanoic acid + Ammonia + NADH + H+ (R01434, EC 1.4.1.9). Catalysed by leucine dehydrogenase: E9099_01125.
  L-Isoleucine <=> (S)-3-Methyl-2-oxopentanoic acid. L-Isoleucine + NAD+ + H2O <=> (S)-3-Methyl-2-oxopentanoic acid + Ammonia + NADH + H+ (R02196, EC 1.4.1.9). Catalysed by leucine dehydrogenase: E9099_01125.
  2-Oxoglutarate <=> Succinyl-CoA. 2-Oxoglutarate + CoA + NAD+ <=> Succinyl-CoA + CO2 + NADH + H+ (R08549, EC 1.2.1.105). Catalysed by 2-oxoglutarate dehydrogenase E1 component: E9099_04870; dihydrolipoyl dehydrogenase: lpdA; 2-oxoglutarate dehydrogenase E2 component (dihydrolipoamide succinyltransferase): E9099_01780, odhB (E9099_04860).
  L-Glutamate <=> 2-Oxoglutarate. 2 L-Glutamate + NADP+ <=> L-Glutamine + 2-Oxoglutarate + NADPH + H+ (R00114, EC 1.4.1.13). Catalysed by glutamate synthase (NADPH) large chain: gltB (E9099_07365); glutamate synthase (NADPH) small chain: E9099_07360.
  L-Glutamate <=> L-Glutamyl 5-phosphate. ATP + L-Glutamate <=> ADP + L-Glutamyl 5-phosphate (R00239, EC 2.7.2.11). Catalysed by glutamate 5-kinase: proB (E9099_04115).
  N-Acetyl-L-glutamate <=> N-Acetyl-L-glutamate 5-phosphate. ATP + N-Acetyl-L-glutamate <=> ADP + N-Acetyl-L-glutamate 5-phosphate (R02649, EC 2.7.2.8). Catalysed by acetylglutamate kinase: argB (E9099_07345).
  Uroporphyrinogen I <=> Coproporphyrinogen I. Uroporphyrinogen I <=> Coproporphyrinogen I + 4 CO2 (R04972, EC 4.1.1.37). Catalysed by uroporphyrinogen decarboxylase: hemE.
  Protoporphyrin <=> Magnesium protoporphyrin. ATP + Protoporphyrin + Magnesium cation + H2O <=> ADP + Orthophosphate + Magnesium protoporphyrin + 2 H+ (R03877, EC 6.6.1.1). Catalysed by magnesium chelatase subunit I: E9099_12445.
  Heme <=> Heme O. Heme + H2O + trans,trans-Farnesyl diphosphate <=> Heme O + Diphosphate (R07411, EC 2.5.1.141). Catalysed by heme o synthase: cyoE (E9099_09240).
  Heme O <=> Heme A. Heme O + H2O + 2 Acceptor <=> Heme A + 2 Reduced acceptor (R07412, EC 1.17.99.9). Catalysed by heme a synthase: E9099_02235.
  3-Phospho-D-glycerate <=> 3-Phospho-D-glyceroyl phosphate. ATP + 3-Phospho-D-glycerate <=> ADP + 3-Phospho-D-glyceroyl phosphate (R01512, EC 2.7.2.3). Catalysed by phosphoglycerate kinase: E9099_06985.
  3-Phospho-D-glycerate <=> 3-Phosphonooxypyruvate. 3-Phospho-D-glycerate + NAD+ <=> 3-Phosphonooxypyruvate + NADH + H+ (R01513, EC 1.1.1.95). Catalysed by D-3-phosphoglycerate dehydrogenase / 2-oxoglutarate reductase: E9099_05215, E9099_15755.
  L-Serine <=> Pyruvate. L-Serine <=> Pyruvate + Ammonia (R00220, EC 4.3.1.17, 4.3.1.19). Catalysed by L-serine dehydratase: E9099_18055; threonine dehydratase: ilvA (E9099_07305).
  L-Serine <=> O-Phospho-L-serine. O-Phospho-L-serine + H2O <=> L-Serine + Orthophosphate (R00582, EC 3.1.3.3). Catalysed by phosphoserine phosphatase: serB (E9099_17230).
  O-Phospho-L-serine <=> 3-Phosphonooxypyruvate. O-Phospho-L-serine + 2-Oxoglutarate <=> 3-Phosphonooxypyruvate + L-Glutamate (R04173, EC 2.6.1.52). Catalysed by phosphoserine aminotransferase: serC (E9099_15760).
  L-Serine <=> L-Cysteine. L-Serine + Hydrogen sulfide <=> L-Cysteine + H2O (R00891, EC 4.2.1.22). Catalysed by cystathionine beta-synthase: E9099_10820, E9099_15305.
  L-Serine <=> L-Cystathionine. L-Serine + L-Homocysteine <=> L-Cystathionine + H2O (R01290, EC 4.2.1.22). Catalysed by cystathionine beta-synthase: E9099_10820, E9099_15305.
  L-Cystathionine <=> L-Cysteine. L-Cystathionine + H2O <=> L-Cysteine + Ammonia + 2-Oxobutanoate (R01001, EC 4.4.1.1). Catalysed by cystathionine gamma-lyase: E9099_08175.
  L-Cystathionine <=> L-Homocysteine. L-Cystathionine + H2O <=> L-Homocysteine + Ammonia + Pyruvate (R01286, EC 4.4.1.13). Catalysed by cysteine-S-conjugate beta-lyase: E9099_12965.
  L-Homocysteine <=> L-Methionine. 5-Methyltetrahydrofolate + L-Homocysteine <=> Tetrahydrofolate + L-Methionine (R00946, EC 2.1.1.13). Catalysed by 5-methyltetrahydrofolate--homocysteine methyltransferase: metH (E9099_03980), E9099_03985.
  2-(2'-Methylthio)ethylmalic acid <=> 3-(2'-Methylthio)ethylmalic acid (R08620, EC 4.2.1.170). Catalysed by 3-isopropylmalate/(R)-2-methylmalate dehydratase large subunit: leuC.
  2-Oxo-5-methylthiopentanoic acid <=> Homomethionine. 2-Oxo-5-methylthiopentanoic acid + L-Amino acid <=> Homomethionine + 2-Oxo acid (R08622, EC 2.6.1.-). Catalysed by branched-chain amino acid aminotransferase: E9099_00335, E9099_11745.
  2-Phospho-D-glycerate <=> Phosphoenolpyruvate. 2-Phospho-D-glycerate <=> Phosphoenolpyruvate + H2O (R00658, EC 4.2.1.11). Catalysed by enolase 1/2/3: E9099_11070.
  2-Phospho-D-glycerate <=> 3-Phospho-D-glycerate (R01518, EC 5.4.2.11, 5.4.2.12). Catalysed by 2,3-bisphosphoglycerate-dependent phosphoglycerate mutase: E9099_18760; 2,3-bisphosphoglycerate-independent phosphoglycerate mutase: E9099_09730.
  Ammonia <=> L-Glutamine. L-Glutamine + H2O <=> L-Glutamate + Ammonia (R00256, EC 3.5.1.2, 6.3.5.5). Catalysed by glutaminase: E9099_15405; carbamoyl-phosphate synthase large subunit: carB; carbamoyl-phosphate synthase small subunit: carA.
  L-Proline <=> (S)-1-Pyrroline-5-carboxylate. L-Proline + NAD+ <=> (S)-1-Pyrroline-5-carboxylate + NADH + H+ (R01248, EC 1.5.1.2). Catalysed by pyrroline-5-carboxylate reductase: proC (E9099_04110), proC (E9099_07330).
  L-Proline <=> (S)-1-Pyrroline-5-carboxylate. L-Proline + NADP+ <=> (S)-1-Pyrroline-5-carboxylate + NADPH + H+ (R01251, EC 1.5.1.2). Catalysed by pyrroline-5-carboxylate reductase: proC.
  L-Proline <=> (S)-1-Pyrroline-5-carboxylate. L-Proline + Quinone <=> (S)-1-Pyrroline-5-carboxylate + Hydroquinone (R01253, EC 1.5.5.2). Catalysed by proline dehydrogenase: E9099_15865.
  ADP <=> ATP. ATP + H2O <=> ADP + Orthophosphate (R00086, EC 3.6.1.15). Catalysed by nucleoside-triphosphatase: E9099_04555.
  Links D-Glyceraldehyde and D-Glycerate. D-Glyceraldehyde + NAD+ + H2O <=> D-Glycerate + NADH + H+ (R01752, EC 1.2.1.3). Catalysed by aldehyde dehydrogenase (NAD+): E9099_16440, E9099_18070.
  CDP-diacylglycerol <=> Phosphatidylserine. CDP-diacylglycerol + L-Serine <=> CMP + Phosphatidylserine (R01800, EC 2.7.8.8). Catalysed by CDP-diacylglycerol---serine O-phosphatidyltransferase: E9099_01200.
  Phosphatidylserine <=> Phosphatidylethanolamine. Phosphatidylserine <=> Phosphatidylethanolamine + CO2 (R02055, EC 4.1.1.65). Catalysed by phosphatidylserine decarboxylase: E9099_10150.
  Phosphatidate <=> CDP-diacylglycerol. CTP + Phosphatidate <=> Diphosphate + CDP-diacylglycerol (R01799, EC 2.7.7.41). Catalysed by phosphatidate cytidylyltransferase: E9099_10155.
  Phosphatidate <=> 1-Acyl-sn-glycerol 3-phosphate. Phosphatidate + CoA <=> 1-Acyl-sn-glycerol 3-phosphate + Acyl-CoA (R02241, EC 2.3.1.51). Catalysed by 1-acyl-sn-glycerol-3-phosphate acyltransferase: E9099_06360, E9099_06605.
  1,2-Diacyl-sn-glycerol <=> Phosphatidate. ATP + 1,2-Diacyl-sn-glycerol <=> ADP + Phosphatidate (R02240, EC 2.7.1.107). Catalysed by diacylglycerol kinase (ATP): E9099_18360.
  Phosphatidylcholine <=> (9Z,12Z,15Z)-Octadecatrienoic acid. Phosphatidylcholine + H2O <=> 1-Acyl-sn-glycero-3-phosphocholine + (9Z,12Z,15Z)-Octadecatrienoic acid (R07859, EC 3.1.1.4). Catalysed by phospholipase A1/A2: E9099_12080.
  Phosphatidylcholine <=> (9Z,12Z,15Z)-Octadecatrienoic acid. Phosphatidylcholine + H2O <=> 2-Acyl-sn-glycero-3-phosphocholine + (9Z,12Z,15Z)-Octadecatrienoic acid (R07860, EC 3.1.1.32). Catalysed by phospholipase A1/A2: E9099_12080.
  ADP <=> ATP. ATP + NDP <=> ADP + Nucleoside triphosphate (R00331, EC 2.7.4.6). Catalysed by nucleoside-diphosphate kinase: E9099_11965.
  L-Ornithine <=> L-Glutamate 5-semialdehyde. L-Ornithine + 2-Oxoglutarate <=> L-Glutamate 5-semialdehyde + L-Glutamate (R00667, EC 2.6.1.13). Catalysed by ornithine--oxo-acid transaminase: rocD (E9099_14835).
  L-Glutamate 5-semialdehyde <=> L-Glutamyl 5-phosphate. L-Glutamate 5-semialdehyde + Orthophosphate + NADP+ <=> L-Glutamyl 5-phosphate + NADPH + H+ (R03313, EC 1.2.1.41). Catalysed by glutamate-5-semialdehyde dehydrogenase: E9099_04120.
  N-Acetyl-L-glutamate 5-semialdehyde <=> N-Acetyl-L-glutamate 5-phosphate. N-Acetyl-L-glutamate 5-semialdehyde + Orthophosphate + NADP+ <=> N-Acetyl-L-glutamate 5-phosphate + NADPH + H+ (R03443, EC 1.2.1.38). Catalysed by N-acetyl-gamma-glutamyl-phosphate reductase: E9099_07325.
  S-Adenosylmethioninamine + Putrescine <=> Spermidine. S-Adenosylmethioninamine + Putrescine <=> 5'-Methylthioadenosine + Spermidine (R01920, EC 2.5.1.16). Catalysed by spermidine synthase: E9099_14995.
  sn-Glycerol 3-phosphate <=> Glycerone phosphate. sn-Glycerol 3-phosphate + NAD+ <=> Glycerone phosphate + NADH + H+ (R00842, EC 1.1.1.94). Catalysed by glycerol-3-phosphate dehydrogenase (NAD(P)+): E9099_08020.
  sn-Glycerol 3-phosphate <=> Glycerone phosphate. sn-Glycerol 3-phosphate + NADP+ <=> Glycerone phosphate + NADPH + H+ (R00844, EC 1.1.1.94). Catalysed by glycerol-3-phosphate dehydrogenase (NAD(P)+): E9099_08020.
  sn-Glycerol 3-phosphate <=> Glycerone phosphate. sn-Glycerol 3-phosphate + FAD <=> Glycerone phosphate + FADH2 (R00848, EC 1.1.5.3). Catalysed by glycerol-3-phosphate dehydrogenase: E9099_04195.
  D-Ribulose 5-phosphate <=> D-Xylulose 5-phosphate (R01529, EC 5.1.3.1). Catalysed by ribulose-phosphate 3-epimerase: E9099_04180.
  2-Polyprenyl-6-methoxy-1,4-benzoquinone <=> 2-Polyprenyl-3-methyl-6-methoxy-1,4-benzoquinone. 2-Polyprenyl-6-methoxy-1,4-benzoquinone + S-Adenosyl-L-methionine <=> 2-Polyprenyl-3-methyl-6-methoxy-1,4-benzoquinone + S-Adenosyl-L-homocysteine (R08774). Catalysed by demethylmenaquinone methyltransferase / 2-methoxy-6-polyprenyl-1,4-benzoquinol methylase: ubiE.
  D-Fructose 6-phosphate <=> D-Fructose 1,6-bisphosphate. ATP + D-Fructose 6-phosphate <=> ADP + D-Fructose 1,6-bisphosphate (R00756, EC 2.7.1.11). Catalysed by 6-phosphofructokinase 1: pfkA (E9099_17295).
  D-Fructose 1,6-bisphosphate <=> Glycerone phosphate + D-Glyceraldehyde 3-phosphate (R01068, EC 4.1.2.13). Catalysed by fructose-bisphosphate aldolase, class II: fbaA (E9099_04080).
  D-Glyceraldehyde 3-phosphate <=> Glycerone phosphate (R01015, EC 5.3.1.1). Catalysed by triosephosphate isomerase (TIM): E9099_11525.
  D-Glyceraldehyde 3-phosphate <=> 3-Phospho-D-glyceroyl phosphate. D-Glyceraldehyde 3-phosphate + Orthophosphate + NAD+ <=> 3-Phospho-D-glyceroyl phosphate + NADH + H+ (R01061, EC 1.2.1.12). Catalysed by glyceraldehyde 3-phosphate dehydrogenase (phosphorylating): E9099_00050, gap (E9099_02970), gap (E9099_17290).
  D-Glyceraldehyde 3-phosphate + D-Fructose 6-phosphate <=> D-Erythrose 4-phosphate + D-Xylulose 5-phosphate. D-Fructose 6-phosphate + D-Glyceraldehyde 3-phosphate <=> D-Erythrose 4-phosphate + D-Xylulose 5-phosphate (R01067, EC 2.2.1.1). Catalysed by transketolase: E9099_00660, E9099_00665.
  D-Glyceraldehyde 3-phosphate + Sedoheptulose 7-phosphate <=> D-Xylulose 5-phosphate + D-Ribose 5-phosphate. Sedoheptulose 7-phosphate + D-Glyceraldehyde 3-phosphate <=> D-Ribose 5-phosphate + D-Xylulose 5-phosphate (R01641, EC 2.2.1.1). Catalysed by transketolase: E9099_00660, E9099_00665.
  D-Ribose 5-phosphate <=> 5-Phospho-alpha-D-ribose 1-diphosphate. ATP + D-Ribose 5-phosphate <=> AMP + 5-Phospho-alpha-D-ribose 1-diphosphate (R01049, EC 2.7.6.1). Catalysed by ribose-phosphate pyrophosphokinase: E9099_04665, E9099_05145.
  D-Ribose 5-phosphate <=> D-Ribulose 5-phosphate (R01056, EC 5.3.1.6). Catalysed by ribose 5-phosphate isomerase B: rpiB (E9099_07130).
  D-Glyceraldehyde 3-phosphate + Sedoheptulose 7-phosphate <=> D-Erythrose 4-phosphate + D-Fructose 6-phosphate. Sedoheptulose 7-phosphate + D-Glyceraldehyde 3-phosphate <=> D-Erythrose 4-phosphate + D-Fructose 6-phosphate (R08575, EC 2.2.1.2). Catalysed by transaldolase: fsa (E9099_18650).
  D-Fructose 6-phosphate <=> D-Fructose 1,6-bisphosphate. D-Fructose 1,6-bisphosphate + H2O <=> D-Fructose 6-phosphate + Orthophosphate (R00762, EC 3.1.3.11). Catalysed by fructose-1,6-bisphosphatase I: E9099_05255.
  2-Oxoadipate <=> Glutaryl-CoA. 2-Oxoadipate + CoA + NAD+ <=> Glutaryl-CoA + CO2 + NADH + H+ (R01933, EC 1.2.1.-). Catalysed by dihydrolipoyl dehydrogenase: lpdA; 2-oxoglutarate dehydrogenase E2 component (dihydrolipoamide succinyltransferase): E9099_01780, odhB.
  Glutaryl-CoA <=> Crotonoyl-CoA. Glutaryl-CoA + Electron-transferring flavoprotein <=> Crotonoyl-CoA + Reduced electron-transferring flavoprotein + CO2 (R02488, EC 1.3.8.6). Catalysed by glutaryl-CoA dehydrogenase: E9099_08680.
  Indole <=> L-Tryptophan. L-Serine + Indole <=> L-Tryptophan + H2O (R00674, EC 4.2.1.20). Catalysed by tryptophan synthase alpha chain: E9099_10555; tryptophan synthase beta chain: trpB.
  S-Adenosyl-L-methionine <=> S-Adenosylmethioninamine. S-Adenosyl-L-methionine + H+ <=> S-Adenosylmethioninamine + CO2 (R00178, EC 4.1.1.50). Catalysed by S-adenosylmethionine decarboxylase: speD (E9099_15015).
  L-Arginine <=> Agmatine. L-Arginine <=> Agmatine + CO2 (R00566, EC 4.1.1.19). Catalysed by arginine decarboxylase: E9099_03795.
  N1-(3-Aminopropyl)agmatine <=> Spermidine. N1-(3-Aminopropyl)agmatine + H2O <=> Spermidine + Urea (R10347, EC 3.5.3.24). Catalysed by N1-aminopropylagmatine ureohydrolase: speB (E9099_03790).
  Propanoyl-CoA <=> (S)-Methylmalonyl-CoA. ATP + Propanoyl-CoA + HCO3- <=> ADP + Orthophosphate + (S)-Methylmalonyl-CoA (R01859, EC 6.4.1.3). Catalysed by propionyl-CoA carboxylase beta subunit: E9099_14730.
  Prephenate <=> 3-(4-Hydroxyphenyl)pyruvate. Prephenate + NAD+ <=> 3-(4-Hydroxyphenyl)pyruvate + CO2 + NADH + H+ (R01728, EC 1.3.1.12). Catalysed by prephenate dehydrogenase: E9099_03890.
  Isocitrate <=> Oxalosuccinate. Isocitrate + NADP+ <=> Oxalosuccinate + NADPH + H+ (R01899, EC 1.1.1.42). Catalysed by isocitrate dehydrogenase: E9099_00510.
  Oxalosuccinate <=> 2-Oxoglutarate. Oxalosuccinate <=> 2-Oxoglutarate + CO2 (R00268, EC 1.1.1.42). Catalysed by isocitrate dehydrogenase: E9099_00510.
  (S)-Malate <=> Oxaloacetate. (S)-Malate + Quinone <=> Oxaloacetate + Hydroquinone (R00361, EC 1.1.5.4). Catalysed by malate dehydrogenase (quinone): mqo (E9099_18745).
  (S)-Malate <=> Fumarate. (S)-Malate <=> Fumarate + H2O (R01082, EC 4.2.1.2). Catalysed by fumarate hydratase, class II: fumC (E9099_15255).
  D-Glucose 1-phosphate <=> alpha-D-Glucose 6-phosphate (R00959, EC 5.4.2.2). Catalysed by phosphoglucomutase: E9099_12635.
  alpha-D-Glucose 6-phosphate <=> beta-D-Glucose 6-phosphate (R02739, EC 5.3.1.9). Catalysed by glucose-6-phosphate isomerase: E9099_08405.
  6-Phospho-D-gluconate <=> D-Ribulose 5-phosphate. 6-Phospho-D-gluconate + NADP+ <=> D-Ribulose 5-phosphate + CO2 + NADPH + H+ (R01528, EC 1.1.1.44). Catalysed by 6-phosphogluconate dehydrogenase: gndA (E9099_09515).
  6-Phospho-D-gluconate <=> D-Ribulose 5-phosphate. 6-Phospho-D-gluconate + NAD+ <=> D-Ribulose 5-phosphate + CO2 + NADH + H+ (R10221, EC 1.1.1.343). Catalysed by 6-phosphogluconate dehydrogenase: gndA.
  alpha-D-Glucose 6-phosphate <=> beta-D-Fructose 6-phosphate (R02740, EC 5.3.1.9). Catalysed by glucose-6-phosphate isomerase: E9099_08405.
  alpha-D-Glucose 6-phosphate <=> D-Fructose 6-phosphate (R13199, EC 5.3.1.9). Catalysed by glucose-6-phosphate isomerase: E9099_08405.
  D-Glucose 1-phosphate <=> D-Glucose 6-phosphate (R08639, EC 5.4.2.2). Catalysed by phosphoglucomutase: E9099_12635.
  D-Glucose 6-phosphate <=> D-Fructose 6-phosphate (R00771, EC 5.3.1.9). Catalysed by glucose-6-phosphate isomerase: E9099_08405.
  Starch <=> Maltose + Dextrin. Starch <=> Dextrin + Maltose (R02112, EC 3.2.1.1). Catalysed by alpha-amylase: E9099_02550, E9099_09035, E9099_09040.
  Maltodextrin <=> Maltose. Maltodextrin + H2O <=> Maltose (R11262, EC 3.2.1.1). Catalysed by alpha-amylase: E9099_02550, E9099_09035, E9099_09040.
  Succinate <=> Succinyl-CoA. ATP + Succinate + CoA <=> ADP + Orthophosphate + Succinyl-CoA (R00405, EC 6.2.1.5). Catalysed by succinyl-CoA synthetase alpha subunit: sucD (E9099_15930); succinyl-CoA synthetase beta subunit: sucC (E9099_02290).
  Succinate <=> Fumarate. Quinone + Succinate <=> Hydroquinone + Fumarate (R02164, EC 1.3.5.1). Catalysed by succinate dehydrogenase flavoprotein subunit: E9099_05735; succinate dehydrogenase iron-sulfur subunit: E9099_05730; succinate dehydrogenase cytochrome b subunit: E9099_05740.
  Succinate <=> Succinyl-CoA. Succinyl-CoA + Acetate <=> Acetyl-CoA + Succinate (R10343, EC 2.8.3.18). Catalysed by succinyl-CoA:acetate CoA-transferase: E9099_05775.
  L-Threonine <=> Glycine. L-Threonine <=> Glycine + Acetaldehyde (R00751, EC 4.1.2.48). Catalysed by threonine aldolase: E9099_15285.
  L-Threonine <=> 2-Oxobutanoate. L-Threonine <=> 2-Oxobutanoate + Ammonia (R00996, EC 4.3.1.19). Catalysed by threonine dehydratase: ilvA.
  Links Echinenone and 3'-Hydroxyechinenone. Echinenone + 2 Reduced ferredoxin + H+ + Oxygen <=> 3'-Hydroxyechinenone + 2 Oxidized ferredoxin + H2O (R07561, EC 1.14.15.24). Catalysed by beta-carotene 3-hydroxylase: E9099_00725.
  Links 3'-Hydroxyechinenone and Adonixanthin. 3'-Hydroxyechinenone + 2 Reduced ferredoxin + H+ + Oxygen <=> Adonixanthin + 2 Oxidized ferredoxin + H2O (R07569, EC 1.14.15.24). Catalysed by beta-carotene 3-hydroxylase: E9099_00725.
  Echinenone <=> 3-Hydroxyechinenone. Echinenone + 2 Reduced ferredoxin + H+ + Oxygen <=> 3-Hydroxyechinenone + 2 Oxidized ferredoxin + H2O (R07562, EC 1.14.15.24). Catalysed by beta-carotene 3-hydroxylase: E9099_00725.
  3-Hydroxyechinenone <=> Adonixanthin. 3-Hydroxyechinenone + 2 Reduced ferredoxin + H+ + Oxygen <=> Adonixanthin + 2 Oxidized ferredoxin + H2O (R07570, EC 1.14.15.24). Catalysed by beta-carotene 3-hydroxylase: E9099_00725.
  Penicillin <=> Penicilloic acid. Penicillin + H2O <=> Penicilloic acid (R06363, EC 3.5.2.6). Catalysed by beta-lactamase class A: E9099_14710.
  Fe-coproporphyrin III <=> Coproporphyrin III. Fe-coproporphyrin III + 2 H+ <=> Coproporphyrin III + Fe2+ (R11329, EC 4.99.1.9). Catalysed by protoporphyrin/coproporphyrin ferrochelatase: E9099_06430.
  Aminofructose 6-phosphate <=> Iminoerythrose 4-phosphate. Aminofructose 6-phosphate + D-Ribose 5-phosphate <=> Iminoerythrose 4-phosphate + Sedoheptulose 7-phosphate (R06590, EC 2.2.1.1). Catalysed by transketolase: E9099_00660, E9099_00665.
  AMP <=> ADP. ATP + AMP <=> 2 ADP (R00127, EC 2.7.4.3). Catalysed by adenylate kinase: E9099_02770.
  IMP <=> 1-(5'-Phosphoribosyl)-5-formamido-4-imidazolecarboxamide. IMP + H2O <=> 1-(5'-Phosphoribosyl)-5-formamido-4-imidazolecarboxamide (R01127, EC 3.5.4.10). Catalysed by phosphoribosylaminoimidazolecarboxamide formyltransferase / IMP cyclohydrolase: purH (E9099_03545).
  IMP <=> Xanthosine 5'-phosphate. IMP + NAD+ + H2O <=> Xanthosine 5'-phosphate + NADH + H+ (R01130, EC 1.1.1.205). Catalysed by IMP dehydrogenase: guaB (E9099_01005).
  Xanthosine 5'-phosphate <=> Xanthosine. Xanthosine 5'-phosphate + H2O <=> Xanthosine + Orthophosphate (R02719, EC 3.1.3.5). Catalysed by 5'-nucleotidase: E9099_05795, E9099_18470, E9099_18995; 5'/3'-nucleotidase: surE (E9099_04445).
  Xanthosine <=> Xanthine. Xanthosine + Orthophosphate <=> Xanthine + alpha-D-Ribose 1-phosphate (R02297, EC 2.4.2.1). Catalysed by purine-nucleoside phosphorylase: E9099_04620; purine-nucleoside phosphorylase: deoD (E9099_18755).
  L-Asparagine <=> L-Aspartate. L-Asparagine + H2O <=> L-Aspartate + Ammonia (R00485, EC 3.5.1.1). Catalysed by L-asparaginase: E9099_04815.
  Sulfate <=> Adenylyl sulfate. ATP + Sulfate <=> Diphosphate + Adenylyl sulfate (R00529, EC 2.7.7.4). Catalysed by sulfate adenylyltransferase subunit 1: E9099_03950; sulfate adenylyltransferase subunit 2: cysD (E9099_03955).
  L-Asparagine <=> L-Aspartate. ATP + L-Aspartate + L-Glutamine + H2O <=> AMP + Diphosphate + L-Asparagine + L-Glutamate (R00578, EC 6.3.5.4). Catalysed by asparagine synthase (glutamine-hydrolysing): E9099_11250.
  N-Acetylornithine <=> L-Ornithine. N-Acetylornithine + H2O <=> Acetate + L-Ornithine (R00669, EC 3.5.1.16). Catalysed by acetylornithine deacetylase: E9099_07350.
  Ethanol <=> Acetaldehyde. Ethanol + NADP+ <=> Acetaldehyde + NADPH + H+ (R00746, EC 1.1.1.2). Catalysed by alcohol dehydrogenase (NADP+): E9099_16245.
  5-Phosphoribosylamine <=> 5-Phospho-alpha-D-ribose 1-diphosphate. 5-Phosphoribosylamine + Diphosphate + L-Glutamate <=> L-Glutamine + 5-Phospho-alpha-D-ribose 1-diphosphate + H2O (R01072, EC 2.4.2.14). Catalysed by amidophosphoribosyltransferase: E9099_07745.
  L-Leucine <=> 4-Methyl-2-oxopentanoate. L-Leucine + H2O + NAD+ <=> 4-Methyl-2-oxopentanoate + Ammonia + NADH + H+ (R01088, EC 1.4.1.9). Catalysed by leucine dehydrogenase: E9099_01125.
  L-Leucine <=> 4-Methyl-2-oxopentanoate. L-Leucine + 2-Oxoglutarate <=> 4-Methyl-2-oxopentanoate + L-Glutamate (R01090, EC 2.6.1.42). Catalysed by branched-chain amino acid aminotransferase: E9099_00335, E9099_11745.
  (S)-3-Hydroxybutanoyl-CoA <=> Acetoacetyl-CoA. (S)-3-Hydroxybutanoyl-CoA + NAD+ <=> Acetoacetyl-CoA + NADH + H+ (R01975, EC 1.1.1.35). Catalysed by 3-hydroxyacyl-CoA dehydrogenase: E9099_03285.
  N-Acetylornithine <=> N-Acetyl-L-glutamate 5-semialdehyde. N-Acetylornithine + 2-Oxoglutarate <=> N-Acetyl-L-glutamate 5-semialdehyde + L-Glutamate (R02283, EC 2.6.1.11). Catalysed by acetylornithine/N-succinyldiaminopimelate aminotransferase: E9099_02100, E9099_07335.
  (S)-3-Hydroxybutanoyl-CoA <=> Crotonoyl-CoA. (S)-3-Hydroxybutanoyl-CoA <=> Crotonoyl-CoA + H2O (R03026, EC 4.2.1.150). Catalysed by short-chain-enoyl-CoA hydratase: E9099_06410.
  5-Phosphoribosylamine <=> 5'-Phosphoribosylglycinamide. ATP + 5-Phosphoribosylamine + Glycine <=> ADP + Orthophosphate + 5'-Phosphoribosylglycinamide (R04144, EC 6.3.4.13). Catalysed by phosphoribosylamine---glycine ligase: purD (E9099_06770).
  5'-Phosphoribosylglycinamide <=> 5'-Phosphoribosyl-N-formylglycinamide. 10-Formyltetrahydrofolate + 5'-Phosphoribosylglycinamide <=> Tetrahydrofolate + 5'-Phosphoribosyl-N-formylglycinamide (R04325, EC 2.1.2.2). Catalysed by phosphoribosylglycinamide formyltransferase 1: E9099_07760.
  5'-Phosphoribosyl-N-formylglycinamide <=> 2-(Formamido)-N1-(5'-phosphoribosyl)acetamidine. ATP + 5'-Phosphoribosyl-N-formylglycinamide + L-Glutamine + H2O <=> ADP + Orthophosphate + 2-(Formamido)-N1-(5'-phosphoribosyl)acetamidine + L-Glutamate (R04463, EC 6.3.5.3). Catalysed by phosphoribosylformylglycinamidine synthase: purL (E9099_12520).
  2-(Formamido)-N1-(5'-phosphoribosyl)acetamidine <=> Aminoimidazole ribotide. ATP + 2-(Formamido)-N1-(5'-phosphoribosyl)acetamidine <=> ADP + Orthophosphate + Aminoimidazole ribotide (R04208, EC 6.3.3.1). Catalysed by phosphoribosylformylglycinamidine cyclo-ligase: E9099_11605.
  Aminoimidazole ribotide <=> 5-Carboxyamino-1-(5-phospho-D-ribosyl)imidazole. ATP + Aminoimidazole ribotide + HCO3- <=> ADP + Orthophosphate + 5-Carboxyamino-1-(5-phospho-D-ribosyl)imidazole (R07404, EC 6.3.4.18). Catalysed by 5-(carboxyamino)imidazole ribonucleotide synthase: E9099_02775.
  5-Carboxyamino-1-(5-phospho-D-ribosyl)imidazole <=> 1-(5-Phospho-D-ribosyl)-5-amino-4-imidazolecarboxylate (R07405, EC 5.4.99.18). Catalysed by 5-(carboxyamino)imidazole ribonucleotide mutase: purE (E9099_02780).
  1-(5-Phospho-D-ribosyl)-5-amino-4-imidazolecarboxylate <=> 1-(5'-Phosphoribosyl)-5-amino-4-(N-succinocarboxamide)-imidazole. ATP + 1-(5-Phospho-D-ribosyl)-5-amino-4-imidazolecarboxylate + L-Aspartate <=> ADP + Orthophosphate + 1-(5'-Phosphoribosyl)-5-amino-4-(N-succinocarboxamide)-imidazole (R04591, EC 6.3.2.6). Catalysed by phosphoribosylaminoimidazole-succinocarboxamide synthase: E9099_14480.
  1-(5'-Phosphoribosyl)-5-amino-4-(N-succinocarboxamide)-imidazole <=> 1-(5'-Phosphoribosyl)-5-amino-4-imidazolecarboxamide. 1-(5'-Phosphoribosyl)-5-amino-4-(N-succinocarboxamide)-imidazole <=> Fumarate + 1-(5'-Phosphoribosyl)-5-amino-4-imidazolecarboxamide (R04559, EC 4.3.2.2). Catalysed by adenylosuccinate lyase: purB (E9099_12800).
  1-(5'-Phosphoribosyl)-5-amino-4-imidazolecarboxamide <=> 1-(5'-Phosphoribosyl)-5-formamido-4-imidazolecarboxamide. 10-Formyltetrahydrofolate + 1-(5'-Phosphoribosyl)-5-amino-4-imidazolecarboxamide <=> Tetrahydrofolate + 1-(5'-Phosphoribosyl)-5-formamido-4-imidazolecarboxamide (R04560, EC 2.1.2.3). Catalysed by phosphoribosylaminoimidazolecarboxamide formyltransferase / IMP cyclohydrolase: purH.
  (2S,3S)-3-Hydroxy-2-methylbutanoyl-CoA <=> 2-Methylacetoacetyl-CoA. (2S,3S)-3-Hydroxy-2-methylbutanoyl-CoA + NAD+ <=> 2-Methylacetoacetyl-CoA + NADH + H+ (R04203, EC 1.1.1.35). Catalysed by 3-hydroxyacyl-CoA dehydrogenase: E9099_03285.
  2-Octaprenyl-6-methoxy-1,4-benzoquinone <=> 2-Octaprenyl-3-methyl-6-methoxy-1,4-benzoquinone. 2-Octaprenyl-6-methoxy-1,4-benzoquinone + S-Adenosyl-L-methionine <=> 2-Octaprenyl-3-methyl-6-methoxy-1,4-benzoquinone + S-Adenosyl-L-homocysteine (R04990). Catalysed by demethylmenaquinone methyltransferase / 2-methoxy-6-polyprenyl-1,4-benzoquinol methylase: ubiE.
  D-Fructose <=> D-Fructose 6-phosphate. ATP + D-Fructose <=> ADP + D-Fructose 6-phosphate (R00760, EC 2.7.1.4). Catalysed by fructokinase: E9099_16210.
  Sucrose <=> D-Fructose. Sucrose + H2O <=> D-Fructose + D-Glucose (R00801, EC 3.2.1.20). Catalysed by alpha-glucosidase: E9099_14975.
  (S)-3-Methyl-2-oxopentanoic acid + Enzyme N6-(lipoyl)lysine <=> [Dihydrolipoyllysine-residue (2-methylpropanoyl)transferase] S-(2-methylbutanoyl)dihydrolipoyllysine + CO2 (R04225, EC 1.2.4.4). Catalysed by 2-oxoisovalerate dehydrogenase E1 component: E9099_16850.
  Prephytoene diphosphate <=> all-trans-Phytoene + Diphosphate (R07270, EC 2.5.1.32). Catalysed by 15-cis-phytoene synthase: E9099_00720.
  Enzyme N6-(dihydrolipoyl)lysine + NAD+ <=> Enzyme N6-(lipoyl)lysine + NADH + H+ (R07618, EC 1.8.1.4). Catalysed by dihydrolipoyl dehydrogenase: lpdA.

Modules complete in this genome:
  Lysine biosynthesis, DAP aminotransferase pathway, aspartate => lysine (M00527)
  Valine/isoleucine biosynthesis, pyruvate => valine / 2-oxobutanoate => isoleucine (M00019)
  Tryptophan biosynthesis, chorismate => tryptophan (M00023)
  C10-C20 isoprenoid biosynthesis, bacteria (M00364)
  Histidine biosynthesis, PRPP => histidine (M00026)
  Glyoxylate cycle (M00012)
  Threonine biosynthesis, aspartate => homoserine => threonine (M00018)
  Heme biosynthesis, plants and bacteria, glutamate => heme (M00121)
  Lycopene biosynthesis, geranylgeranyl-PP => lycopene (M00097)
  Leucine biosynthesis, 2-oxoisovalerate => 2-oxoisocaproate (M00432)
  dTDP-L-Rha biosynthesis, Glc-1P => dTDP-L-Rha (M00793)
  Zeaxanthin biosynthesis, lycopene => beta-carotene => zeaxanthin (M01045)
